iECUMN_1333 (pascalaldo/bigg_models_data): Transport, Outer Membrane
Organism: an organism or community that the file does not name
47 reactions and 25 genes.

- 1,4-alpha-D-glucan [extracellular space] → 1,4-alpha-D-glucan [periplasm]. 1,4-alpha-D-glucan transport via diffusion (extracellular to periplasm) irreversible (EC 2.4.1.161), encoded by ECUMN_4570.
- N-Acetylneuraminate [extracellular space] ⇌ N-Acetylneuraminate [periplasm]. N-acetylneuraminate transport via diffusion (extracellular to periplasm), encoded by ECUMN_4916 or ECUMN_1123 or ECUMN_2552.
- Adenosine [extracellular space] ⇌ Adenosine [periplasm]. adenosine transport via diffusion (extracellular to periplasm), encoded by ECUMN_0449.
- H+ [periplasm] + Adenosylcobalamin [extracellular space] → Adenosylcobalamin [periplasm] + H+ [cytosol]. Adenosylcobalimin transport via ton system (extermal), encoded by ECUMN_4497 and (ECUMN_1551 and ECUMN_3490 and ECUMN_3491).
- H+ [periplasm] + aerobactin minus Fe3 [periplasm] → H+ [cytosol] + aerobactin minus Fe3 [extracellular space]. aerobactin secretion (to extracellular), no gene assigned.
- H+ [periplasm] + Aerobactin [extracellular space] → H+ [cytosol] + Aerobactin [periplasm]. aerobactin transport via ton system (extracellular), no gene assigned.
- Cobinamide [extracellular space] + H+ [periplasm] → Cobinamide [periplasm] + H+ [cytosol]. Cobinamide transport via ton system (extermal), encoded by ECUMN_4497 and (ECUMN_1551 and ECUMN_3490 and ECUMN_3491).
- H+ [periplasm] + Cob(I)alamin [extracellular space] → Cob(I)alamin [periplasm] + H+ [cytosol]. Cob(1)alamin transport via ton system (extermal), encoded by ECUMN_4497 and (ECUMN_1551 and ECUMN_3490 and ECUMN_3491).
- H+ [periplasm] + Chloramphenicol [periplasm] → Chloramphenicol [extracellular space] + H+ [cytosol]. Chloramphenicol transport via TolC system, encoded by ECUMN_0502 and ECUMN_2782 and ECUMN_3520.
- coprogen [extracellular space] + H+ [periplasm] → H+ [cytosol] + coprogen [periplasm]. Coprogen transport via ton system (extracellular), encoded by ECUMN_1280 and (ECUMN_1551 and ECUMN_3490 and ECUMN_3491).
- H+ [extracellular space] + Cu+ [cytosol] → Cu+ [extracellular space] + H+ [cytosol]. copper transport out via proton antiport, encoded by ECUMN_0662 and ECUMN_0663 and ECUMN_0664 and ECUMN_0665.
- Deoxyadenosine [extracellular space] ⇌ Deoxyadenosine [periplasm]. deoxyadenosine transport via diffusion (extracellular to periplasm), encoded by ECUMN_0449.
- Deoxycytidine [extracellular space] ⇌ Deoxycytidine [periplasm]. deoxycytidine transport via diffusion (extracellular to periplasm), encoded by ECUMN_0449.
- Dodecanoate (n-C12:0) [extracellular space] → Dodecanoate (n-C12:0) [periplasm]. Fatty acid (dodecanoate) transport via facilitated irreversible diffusion (extracellular to periplasm), encoded by ECUMN_2684.
- H+ [periplasm] + doxorubicin [periplasm] → doxorubicin [extracellular space] + H+ [cytosol]. Doxorubicin transport via TolC system, encoded by ECUMN_0502 and ECUMN_2782 and ECUMN_3520.
- Deoxyuridine [extracellular space] ⇌ Deoxyuridine [periplasm]. deoxyuridine transport via diffusion (extracellular to periplasm), encoded by ECUMN_0449.
- Fe(III)dicitrate [extracellular space] + H+ [periplasm] → Fe(III)dicitrate [periplasm] + H+ [cytosol]. ferric-dicitrate transport via ton system (extracellular), encoded by ECUMN_4860 and (ECUMN_1551 and ECUMN_3490 and ECUMN_3491).
- H+ [periplasm] + ferric 2,3-dihydroxybenzoylserine [extracellular space] → H+ [cytosol] + ferric 2,3-dihydroxybenzoylserine [periplasm]. ferric 2,3-dihydroxybenzoylserine transport via ton system (extracellular), encoded by (ECUMN_0949 and (ECUMN_1551 and ECUMN_3490 and ECUMN_3491)) or (ECUMN_2490 and (ECUMN_1551 and ECUMN_3490 and ECUMN_3491)).
- H+ [periplasm] + Fe(III)hydroxamate [extracellular space] → Fe(III)hydroxamate [periplasm] + H+ [cytosol]. Fe(III)hydroxamine transport via ton system (extracellular), encoded by ECUMN_0147 and (ECUMN_1551 and ECUMN_3490 and ECUMN_3491).
- H+ [periplasm] + Ferrichrome [extracellular space] → Ferrichrome [periplasm] + H+ [cytosol]. ferrichrome transport via ton system (extracellular), encoded by ECUMN_0147 and (ECUMN_1551 and ECUMN_3490 and ECUMN_3491).
- H+ [periplasm] + Fe-enterobactin [extracellular space] → Fe-enterobactin [periplasm] + H+ [cytosol]. Fe-enterobactin transport via ton system (extracellular), encoded by ECUMN_0676 and (ECUMN_1551 and ECUMN_3490 and ECUMN_3491).
- H+ [periplasm] + ferroxamine [extracellular space] → ferroxamine [periplasm] + H+ [cytosol]. ferroxamine transport via ton system (extracellular), encoded by ECUMN_0147 and (ECUMN_1551 and ECUMN_3490 and ECUMN_3491).
- H+ [periplasm] + fusidic acid [periplasm] → fusidic acid [extracellular space] + H+ [cytosol]. Fusidic acid transport via TolC system, encoded by ECUMN_0502 and ECUMN_2782 and ECUMN_3520.
- D-Glucose [extracellular space] → D-Glucose [periplasm]. D-glucose transport via diffusion (extracellular to periplasm) irreversible, encoded by ECUMN_4570.
- Guanine [extracellular space] ⇌ Guanine [periplasm]. Guanine transport via diffusion (extracellular to periplasm), encoded by ECUMN_0449.
- Hexadecanoate (n-C16:0) [extracellular space] → Hexadecanoate (n-C16:0) [periplasm]. Hexadecanoate transport via facilitated irreversible diffusion (extracellular to periplasm), encoded by ECUMN_2684.
- Hexadecenoate (n-C16:1) [extracellular space] → Hexadecenoate (n-C16:1) [periplasm]. Hexadecenoate transport via facilitated irreversible diffusion (extracellular to periplasm), encoded by ECUMN_2684.
- Inosine [extracellular space] ⇌ Inosine [periplasm]. inosine transport via diffusion (extracellular to periplasm), encoded by ECUMN_0449.
- Maltohexaose [extracellular space] → Maltohexaose [periplasm]. maltohexaose transport via diffusion (extracellular to periplasm) irreversible, encoded by ECUMN_4570.
- Maltopentaose [extracellular space] → Maltopentaose [periplasm]. maltopentaoseMaltotriose transport via diffusion (extracellular to periplasm) irreversible, encoded by ECUMN_4570.
- Maltotriose [extracellular space] → Maltotriose [periplasm]. Maltotriose transport via diffusion (extracellular to periplasm) irreversible, encoded by ECUMN_4570.
- Maltotetraose [extracellular space] → Maltotetraose [periplasm]. maltotetraoseMaltotriose transport via diffusion (extracellular to periplasm) irreversible, encoded by ECUMN_4570.
- Maltose [extracellular space] → Maltose [periplasm]. maltoseMaltotriose transport via diffusion (extracellular to periplasm) irreversible, encoded by ECUMN_4570.
- H+ [periplasm] + minocycline [periplasm] → minocycline [extracellular space] + H+ [cytosol]. Minocycline transport via TolC system, encoded by ECUMN_0502 and ECUMN_2782 and ECUMN_3520.
- myo-Inositol hexakisphosphate [extracellular space] → myo-Inositol hexakisphosphate [periplasm]. myo-inositol phosphate transport via diffusion (extracellular to periplasm), no gene assigned.
- octadecanoate (n-C18:0) [extracellular space] → octadecanoate (n-C18:0) [periplasm]. Octadecanoate transport via facilitated irreversible diffusion (extracellular to periplasm), encoded by ECUMN_2684.
- octadecenoate (n-C18:1) [extracellular space] → octadecenoate (n-C18:1) [periplasm]. Octadecenoate (n-C18:1) transport via facilitated irreversible diffusion (extracellular to periplasm), encoded by ECUMN_2684.
- Protoheme [periplasm] → Protoheme [extracellular space]. protoheme transport irreversible out via diffusion (periplasm to extracellular), no gene assigned.
- tetradecanoate (n-C14:0) [extracellular space] → tetradecanoate (n-C14:0) [periplasm]. Tetradecanoate transport via facilitated irreversible diffusion (extracellular to periplasm), encoded by ECUMN_2684.
- tetradecenoate (n-C14:1) [extracellular space] → tetradecenoate (n-C14:1) [periplasm]. Tetradecenoate transport via facilitated irreversible diffusion (extracellular to periplasm), encoded by ECUMN_2684.
- H+ [periplasm] + tetracycline [periplasm] → tetracycline [extracellular space] + H+ [cytosol]. Tetracycline transport via TolC system, encoded by ECUMN_0502 and ECUMN_2782 and ECUMN_3520.
- Uridine [extracellular space] ⇌ Uridine [periplasm]. uridine transport via diffusion (extracellular to periplasm), encoded by ECUMN_0449.
- 4-Hydroxyphenylacetate [extracellular space] ⇌ 4-Hydroxyphenylacetate [periplasm]. 4-hydroxyphenylacetate transport via diffusion (extracellular to periplasm), encoded by ECUMN_0307 or ECUMN_1123 or ECUMN_1643 or ECUMN_2552.
- novobiocin [extracellular space] ⇌ novobiocin [periplasm]. Novobiocin transport via diffusion (extracellular to periplasm), spontaneous (no gene).
- novobiocin [periplasm] + H+ [periplasm] → H+ [cytosol] + novobiocin [extracellular space]. Novobiocin transport via TolC system, encoded by ECUMN_0502 and ECUMN_2782 and ECUMN_3520.
- rifampin [extracellular space] ⇌ rifampin [periplasm]. Rifampin transport via diffusion (extracellular to periplasm), spontaneous (no gene).
- H+ [periplasm] + rifampin [periplasm] → rifampin [extracellular space] + H+ [cytosol]. Rifampin transport via TolC system, encoded by ECUMN_0502 and ECUMN_2782 and ECUMN_3520.

Genes: ECUMN_4570, ECUMN_4916, ECUMN_1123, ECUMN_2552, ECUMN_0449, ECUMN_4497, ECUMN_1551, ECUMN_3490, ECUMN_3491, ECUMN_0502, ECUMN_2782, ECUMN_3520, ECUMN_1280, ECUMN_0662, ECUMN_0663, ECUMN_0664, ECUMN_0665, ECUMN_2684, ECUMN_4860, ECUMN_0949, ECUMN_2490, ECUMN_0147, ECUMN_0676, ECUMN_0307, ECUMN_1643